Complex Alcohol Metabolism in Saccharomyces cerevisiae
Subsystem of Lahtvee2016 - Automatically generated model for S. cerevisiae - temp38_1 (BioModels MODEL1511100028), a genome-scale metabolic model of Saccharomyces cerevisiae. It holds 3 reactions.

1. aldehyde dehydrogenase (2-methylbutanol, NADP) (r170_OLD)
   NADPH + 2-methylbutyraldehyde => NADP(+) + 2-methyl-1-butanol  (cytosol)

2. Isobutyl acetate-hydrolyzing esterase (r94_OLD)
   isobutyl acetate + H2O <=> acetate + isobutyl alcohol  (cytosol)

3. Ethyl acetate-hydrolyzing esterase (r95_OLD)
   acetic ester + H2O <=> acetate + ethanol  (cytosol)